Alternate Carbon and Nitrogen source, Dipeptide Metabolism in an organism or community that the file does not name
Subsystem of iMA1267 (SBGlab/SBG_GEMs), a genome-scale metabolic model of an organism or community that the file does not name. It holds 15 reactions and 4 genes.
The model file names no subsystems; reactions are grouped by the subsystem or pathway that their identifiers have in BiGG, VMH, KEGG or MetaCyc, so a group may be only a fragment of its pathway.

- L alaninylhistidine + H2O → L Alanine + L Histidine in the cytosol. aminopeptidase Ala His, encoded by ORM49180.1 [ORM49180_._1] or ORM45214.1 [ORM45214_._1].
- L alaninylleucine + H2O → L Alanine + L Leucine in the cytosol. aminopeptidase Ala Leu, encoded by ORM49180.1 [ORM49180_._1] or ORM45214.1 [ORM45214_._1].
- L alaninylthreonine + H2O → L Alanine + L Threonine in the cytosol. aminopeptidase Ala Thr, encoded by ORM49180.1 [ORM49180_._1] or ORM45214.1 [ORM45214_._1].
- L alaninyltryptophan + H2O → L Alanine + L Tryptophan in the cytosol. aminopeptidase Ala Trp, encoded by ORM49180.1 [ORM49180_._1] or ORM45214.1 [ORM45214_._1].
- L glycinylglutamine + H2O → L Glutamine + Glycine in the cytosol. aminopeptidase Gly Gln, encoded by ORM49180.1 [ORM49180_._1] or ORM45214.1 [ORM45214_._1].
- L glycinylglutamate + H2O → L Glutamate + Glycine in the cytosol. aminopeptidase Gly Glu, encoded by ORM49180.1 [ORM49180_._1] or ORM45214.1 [ORM45214_._1].
- L Glycinylmethionine + H2O → Glycine + L Methionine in the cytosol. aminopeptidase Gly Met, encoded by ORM49180.1 [ORM49180_._1] or ORM45214.1 [ORM45214_._1].
- L glycinylserine + H2O → Glycine + L Serine in the cytosol. aminopeptidase Gly Ser, encoded by ORM49180.1 [ORM49180_._1] or ORM45214.1 [ORM45214_._1].
- H2O + L histidinylglycine → Glycine + L Histidine in the cytosol. aminopeptidase His Gly, encoded by ORM49180.1 [ORM49180_._1] or ORM45214.1 [ORM45214_._1].
- H2O + L histidinylhistidine → 2 L Histidine in the cytosol. aminopeptidase His His, encoded by ORM49180.1 [ORM49180_._1] or ORM45214.1 [ORM45214_._1].
- beta Alaninamide + H2O → beta Alanine + Ammonium in the cytosol. beta Alaninamide amidohydrolase, encoded by ORM46368.1 [ORM46368_._1] or ORM44546.1 [ORM44546_._1].
- beta alanyl L alanine + H2O → D Alanine + L Alanine in the cytosol. beta alanine L alanine dipeptidase, encoded by ORM44546.1 [ORM44546_._1].
- beta alanyl beta alanine + H2O → 2 D Alanine in the cytosol. beta alanine beta alanine dipeptidase, encoded by ORM44546.1 [ORM44546_._1].
- beta alanyl L glycine + H2O → D Alanine + Glycine in the cytosol. beta alanine L glycine dipeptidase, encoded by ORM44546.1 [ORM44546_._1].
- beta alanyl L leucine + H2O → D Alanine + L Leucine in the cytosol. beta alanine L leucine dipeptidase, encoded by ORM44546.1 [ORM44546_._1].

Genes: ORM49180.1, ORM45214.1, ORM46368.1, ORM44546.1